D-Glutamine and D-glutamate metabolism in Bacteroides stercoris ATCC 43183
Subsystem of . (ModelSEED/MicrobiomeNotebooks), a genome-scale metabolic model of Bacteroides stercoris ATCC 43183. It holds 3 reactions and 3 genes.
The model file names no subsystems; reactions are grouped by the subsystem or pathway that their identifiers have in BiGG, VMH, KEGG or MetaCyc, so a group may be only a fragment of its pathway.

reaction | equation | compartment | EC | gene rule | PMID
UDP-N-acetylmuramate:L-alanine ligase (ADP-forming) | ATP + L-Alanine + UDP-MurNAc → ADP + Phosphate + H+ + UDP-N-acetylmuramoyl-L-alanine | cytosol | 6.3.2.8 | PGJOII_04290 | -
UDP-N-acetylmuramoyl-L-alanine:D-glutamate ligase(ADP-forming) | ATP + D-Glutamate + UDP-N-acetylmuramoyl-L-alanine → ADP + Phosphate + H+ + UDP-N-acetylmuramoyl-L-alanyl-D-glutamate | cytosol | 6.3.2.9 | PGJOII_04305 | -
glutamate racemase | L-Glutamate ⇌ D-Glutamate | cytosol | 5.1.1.3 | PGJOII_04970 | -